SRR9220187.asm1 (Gibbons-Lab/2021_microbiome_course_data): Transport (part 2 of 2)
Organism: an organism or community that the file does not name
210 reactions and 199 genes.
The model file names no subsystems; reactions are grouped by the subsystem or pathway that their identifiers have in BiGG, VMH, KEGG or MetaCyc, so a group may be only a fragment of its pathway.

108. L-histidine transport via ABC system (HISabc), EC 3.6.3.21
   ATP [cytosol] + H2O [cytosol] + L-Histidine [extracellular space] → ADP [cytosol] + H+ [cytosol] + L-Histidine [cytosol] + Phosphate [cytosol]
   Genes: k141_151_23 or k141_151_24 or k141_164_14 or k141_43_26 or k141_4_33 or k141_4_34 or k141_50_17

109. Hydroxymethl pyrimidine phosphate ABC transport (HMPPtr)
   4-Amino-5-hydroxymethyl-2-methylpyrimidine [extracellular space] + ATP [cytosol] + H2O [cytosol] → 4-Amino-5-hydroxymethyl-2-methylpyrimidine [cytosol] + ADP [cytosol] + H+ [cytosol] + Phosphate [cytosol]
   Genes: k141_177_8 or (k141_177_8 and k141_177_9)

110. Hydroquinone transport inout via proton symport (HQNt6)
   H+ [extracellular space] + Hydroquinone [extracellular space] ⇌ H+ [cytosol] + Hydroquinone [cytosol]

111. Indoleacetaldehyde transport  extracellular (ID3ACALDt)
   Indole 3 acetaldehyde [cytosol] ⇌ Indole 3 acetaldehyde [extracellular space]

112. L-isoleucine transport via ABC system (ILEabc)
   ATP [cytosol] + H2O [cytosol] + L-Isoleucine [extracellular space] → ADP [cytosol] + H+ [cytosol] + L-Isoleucine [cytosol] + Phosphate [cytosol]
   Genes: k141_151_23 or k141_151_24 or k141_164_14 or k141_4_33 or k141_4_34 or (k141_20_4 and k141_20_5 and k141_20_6 and k141_20_7)

113. L isoleucine reversible transport via proton symport (ILEt2r)
   H+ [extracellular space] + L-Isoleucine [extracellular space] → H+ [cytosol] + L-Isoleucine [cytosol]
   Genes: k141_43_17

114. Myo-Inositol transport (transport mechanism unknown - evidence from biolog data) (INOST_Et)
   Myo-Inositol [extracellular space] ⇌ Myo-Inositol [cytosol]

115. Inositol transport in via ABC transport (INSTabc)
   ATP [cytosol] + H2O [cytosol] + Myo-Inositol [extracellular space] → ADP [cytosol] + H+ [cytosol] + Myo-Inositol [cytosol] + Phosphate [cytosol]
   Genes: k141_154_43 and k141_5_1

116. Inosine transport in via proton symport (INSt2)
   H+ [extracellular space] + Inosine [extracellular space] → H+ [cytosol] + Inosine [cytosol]
   Genes: k141_154_32

117. Potassium ABC transporter (Kabc), EC 3.6.3.10, 3.6.3.12
   ATP [cytosol] + H2O [cytosol] + Potassium [extracellular space] → ADP [cytosol] + H+ [cytosol] + Potassium [cytosol] + Phosphate [cytosol]
   Genes: k141_25_28

118. Potassium transport via uniport (facilitated diffusion) (Kt1)
   Potassium [extracellular space] ⇌ Potassium [cytosol]
   Genes: k141_32_49 or k141_47_6

119. Lactose transport via ABC system (import) (LCTSabc)
   ATP [cytosol] + H2O [cytosol] + Lactose [extracellular space] → ADP [cytosol] + H+ [cytosol] + Lactose [cytosol] + Phosphate [cytosol]
   Genes: k141_144_44 or k141_25_53 or k141_25_54

120. Cysteate transport via ABC system (LCYSTabc)
   L-Cysteate [extracellular space] + ATP [cytosol] + H2O [cytosol] → L-Cysteate [cytosol] + ADP [cytosol] + H+ [cytosol] + Phosphate [cytosol]
   Genes: k141_180_13

121. L-leucine transport via ABC system (LEUabc)
   ATP [cytosol] + H2O [cytosol] + L-Leucine [extracellular space] → ADP [cytosol] + H+ [cytosol] + L-Leucine [cytosol] + Phosphate [cytosol]
   Genes: k141_151_23 or k141_151_24 or k141_164_14 or k141_4_33 or k141_4_34 or (k141_20_4 and k141_20_5 and k141_20_6 and k141_20_7)

122. L-leucine transport in via sodium symport (LEUt4rpp)
   L-Leucine [periplasm] + Sodium [periplasm] ⇌ L-Leucine [cytosol] + Sodium [cytosol]
   Genes: k141_43_17

123. L leucine reversible transport via proton symport (LEUt2r)
   H+ [extracellular space] + L-Leucine [extracellular space] → H+ [cytosol] + L-Leucine [cytosol]
   Genes: k141_135_7 or k141_43_17

124. Lipoate transport via proton symport (LIPOPBt)
   H+ [extracellular space] + Lipoate [extracellular space] → H+ [cytosol] + Lipoate [cytosol]
   Genes: k141_118_12

125. Laminoribiose transport via ABC-transporter (LMN2abc)
   ATP [cytosol] + H2O [cytosol] + Laminaribiose [extracellular space] → ADP [cytosol] + H+ [cytosol] + Laminaribiose [cytosol] + Phosphate [cytosol]
   Genes: k141_180_20

126. Tripeptide transport (LYSGLUGLYtr)
   ATP [cytosol] + H2O [cytosol] + Lysine-glutamine-glycine tripeptide [extracellular space] → ADP [cytosol] + H+ [cytosol] + Lysine-glutamine-glycine tripeptide [cytosol] + Phosphate [cytosol]
   Genes: k141_50_25

127. MALTHPabc
   ATP [cytosol] + H2O [cytosol] + Maltoheptaose [extracellular space] → ADP [cytosol] + H+ [cytosol] + Maltoheptaose [cytosol] + Phosphate [cytosol]
   Genes: k141_180_20 and k141_180_21 and k141_5_1

128. Maltohexaose transport via ABC system (MALTHXabc)
   ATP [cytosol] + H2O [cytosol] + Maltohexaose [extracellular space] → ADP [cytosol] + H+ [cytosol] + Maltohexaose [cytosol] + Phosphate [cytosol]
   Genes: k141_154_43 and k141_154_44 and k141_154_45 and k141_5_1

129. Maltotriose transport via ABC system (MALTTRabc), EC 3.6.3
   ATP [cytosol] + H2O [cytosol] + Maltotriose [extracellular space] → ADP [cytosol] + H+ [cytosol] + Maltotriose [cytosol] + Phosphate [cytosol]
   Genes: k141_180_20 or (k141_154_45 and k141_180_20) or (k141_154_43 and k141_154_44 and k141_154_45 and k141_5_1)

130. Maltose transport via ABC system (MALTabc), EC 3.6.3.19
   ATP [cytosol] + H2O [cytosol] + Maltose [extracellular space] → ADP [cytosol] + H+ [cytosol] + Maltose [cytosol] + Phosphate [cytosol]
   Genes: k141_180_20 or k141_25_53 or k141_5_1 or (k141_154_43 and k141_25_54) or (k141_154_44 and k141_25_53) or (k141_154_45 and k141_180_20) or (k141_154_43 and k141_154_44 and k141_154_45) or (k141_180_20 and k141_180_21 and k141_5_1) or (k141_25_53 and k141_25_54 and k141_5_1)

131. Maltose transport via PEP:Pyr PTS (MALTpts)
   Maltose [extracellular space] + Phosphoenolpyruvate [cytosol] → Maltose 6'-phosphate [cytosol] + Pyruvate [cytosol]
   Genes: (k141_140_13 and k141_32_4) or (k141_4_52 and k141_4_53) or (k141_102_43 and k141_32_5 and k141_4_52 and k141_4_53)

132. Malate HNa lactate antiporter (MALt10)
   2 H+ [extracellular space] + L-Lactate [cytosol] + L-Malate [extracellular space] + Sodium [cytosol] → 2 H+ [cytosol] + L-Lactate [extracellular space] + L-Malate [cytosol] + Sodium [extracellular space]
   Genes: k141_32_45

133. L malate reversible transport via proton symport (MALt2r)
   H+ [extracellular space] + L-Malate [extracellular space] → H+ [cytosol] + L-Malate [cytosol]
   Genes: k141_12_68

134. Namalate symporter (MALt4)
   L-Malate [extracellular space] + Sodium [extracellular space] → L-Malate [cytosol] + Sodium [cytosol]
   Genes: k141_12_68

135. Mannobiose transport via ABC transporter (MANBabc)
   ATP [cytosol] + H2O [cytosol] + Mannobiose (beta-1,4) [extracellular space] → ADP [cytosol] + H+ [cytosol] + Mannobiose (beta-1,4) [cytosol] + Phosphate [cytosol]
   Genes: k141_178_3 or (k141_144_45 and k141_178_3)

136. Mannotriose transport via ABC transporter (MANTRabc)
   ATP [cytosol] + H2O [cytosol] + Mannotriose (beta-1,4) [extracellular space] → ADP [cytosol] + H+ [cytosol] + Mannotriose (beta-1,4) [cytosol] + Phosphate [cytosol]
   Genes: k141_178_3

137. D-mannose transport via PEP:Pyr PTS (MANpts)
   D-Mannose [extracellular space] + Phosphoenolpyruvate [cytosol] → D-Mannose 6-phosphate [cytosol] + Pyruvate [cytosol]
   Genes: k141_23_34 or (k141_128_15 and k141_165_5) or (k141_128_15 and k141_31_4) or (k141_128_15 and k141_4_52 and k141_4_53) or (k141_133_8 and k141_5_10 and k141_5_9) or (k141_23_32 and k141_23_34 and k141_5_9) or (k141_23_32 and k141_4_52 and k141_4_53) or (k141_23_33 and k141_4_52 and k141_4_53) or (k141_23_34 and k141_4_52 and k141_4_53) or (k141_5_10 and k141_5_8 and k141_5_9) or (k141_102_43 and k141_128_15 and k141_4_52 and k141_4_53) or (k141_133_7 and k141_133_8 and k141_5_10 and k141_5_9)

138. Melibiose transport via ABC system (import) (MELIBabc)
   ATP [cytosol] + H2O [cytosol] + Melibiose [extracellular space] → ADP [cytosol] + H+ [cytosol] + Melibiose [cytosol] + Phosphate [cytosol]
   Genes: k141_180_20

139. L-Methionine S-oxide transport via ABC system (METSOX1abc)
   ATP [cytosol] + H2O [cytosol] + L-Methionine Sulfoxide [extracellular space] → ADP [cytosol] + H+ [cytosol] + L-Methionine Sulfoxide [cytosol] + Phosphate [cytosol]
   Genes: (k141_140_1 and k141_140_2) or (k141_140_2 and k141_32_43)

140. L-Methionine R-oxide transport via ABC system (METSOX2abc)
   ATP [cytosol] + H2O [cytosol] + L-methionine-R-sulfoxide [extracellular space] → ADP [cytosol] + H+ [cytosol] + L-methionine-R-sulfoxide [cytosol] + Phosphate [cytosol]
   Genes: (k141_140_1 and k141_140_2) or (k141_140_2 and k141_32_43)

141. L methionine R oxide transport via ABC system (METSRabc)
   ATP [cytosol] + H2O [cytosol] + L methionine R oxide [extracellular space] → ADP [cytosol] + H+ [cytosol] + L methionine R oxide [cytosol] + Phosphate [cytosol]
   Genes: (k141_140_1 and k141_140_2 and k141_140_3) or (k141_43_26 and k141_4_34 and k141_50_17)

142. L methionine S oxide transport via ABC system (METSabc)
   ATP [cytosol] + H2O [cytosol] + L Methionine S oxide [extracellular space] → ADP [cytosol] + H+ [cytosol] + L Methionine S oxide [cytosol] + Phosphate [cytosol]
   Genes: (k141_140_1 and k141_140_2 and k141_140_3) or (k141_43_26 and k141_4_34 and k141_50_17)

143. L-methionine transport via ABC system (METabc)
   ATP [cytosol] + H2O [cytosol] + L-Methionine [extracellular space] → ADP [cytosol] + H+ [cytosol] + L-Methionine [cytosol] + Phosphate [cytosol]
   Genes: k141_151_23 or k141_151_24 or k141_164_14 or k141_4_33 or k141_4_34 or (k141_140_1 and k141_140_2) or (k141_140_1 and k141_32_42) or (k141_140_2 and k141_32_43) or (k141_32_41 and k141_32_42) or (k141_32_42 and k141_32_43) or (k141_140_1 and k141_140_2 and k141_140_3) or (k141_140_1 and k141_140_2 and k141_32_41) or (k141_140_1 and k141_32_41 and k141_32_42) or (k141_140_2 and k141_32_41 and k141_32_43) or (k141_32_41 and k141_32_42 and k141_32_43) or (k141_43_26 and k141_4_34 and k141_50_17)

144. D-Mannitol 1-phosphate transport (transport mechanism unknown - evidence from biolog data) (MNL1P_Et)
   D-Mannitol 1-phosphate [extracellular space] ⇌ D-Mannitol 1-phosphate [cytosol]

145. Mannitol transport via PEP:Pyr PTS (MNLpts)
   D-Mannitol [extracellular space] + Phosphoenolpyruvate [cytosol] → D-Mannitol 1-phosphate [cytosol] + Pyruvate [cytosol]
   Genes: (k141_4_52 and k141_4_53) or (k141_165_6 and k141_4_52 and k141_4_53)

146. Methanesulfonate transport via ABC system (MSO3abc)
   ATP [cytosol] + H2O [cytosol] + Methanesulfonate [extracellular space] → ADP [cytosol] + H+ [cytosol] + Methanesulfonate [cytosol] + Phosphate [cytosol]
   Genes: k141_180_13

147. Potassium/sodium symport system (periplasm) (NAKt2pp)
   Potassium [periplasm] + Sodium [periplasm] → Potassium [cytosol] + Sodium [cytosol]
   Genes: k141_12_33

148. Sodium proton antiporter (H:NA is 2) (NAt3_2)
   2 H+ [extracellular space] + Sodium [cytosol] → 2 H+ [cytosol] + Sodium [extracellular space]
   Genes: (k141_116_26 and k141_130_9) or (k141_116_26 and k141_32_45)

149. Nitrite transport in via proton symport, reversible (NO2t2r)
   H+ [extracellular space] + Nitrite [extracellular space] → H+ [cytosol] + Nitrite [cytosol]
   Genes: k141_144_70

150. OXAt_1
   Oxalate [extracellular space] ⇌ Oxalate [cytosol]

151. L phenylalanine reversible transport via proton symport (PHEt2r)
   H+ [extracellular space] + L-Phenylalanine [extracellular space] → H+ [cytosol] + L-Phenylalanine [cytosol]
   Genes: k141_43_19

152. Phosphate transport via ABC system (PIabc), EC 3.6.3.27
   ATP [cytosol] + H2O [cytosol] + Phosphate [extracellular space] → ADP [cytosol] + H+ [cytosol] + 2 Phosphate [cytosol]
   Genes: k141_52_23 or k141_52_24 or k141_52_25 or k141_52_27 or (k141_52_25 and k141_52_27) or (k141_52_24 and k141_52_25 and k141_52_27) or (k141_3_9 and k141_52_24 and k141_52_25 and k141_52_27) or (k141_52_23 and k141_52_24 and k141_52_25 and k141_52_27) or (k141_3_9 and k141_52_24 and k141_52_25 and k141_52_26 and k141_52_27)

153. Propanoyl phosphate transport (transport mechanism unknown - evidence from biolog data) (PPAP_Et)
   Propanoyl phosphate [extracellular space] ⇌ Propanoyl phosphate [cytosol]

154. Diphosphate transport in via ABC system (PPIabc)
   ATP [cytosol] + H2O [cytosol] + Diphosphate [extracellular space] → ADP [cytosol] + H+ [cytosol] + Phosphate [cytosol] + Diphosphate [cytosol]
   Genes: k141_3_9 and k141_52_24 and k141_52_25 and k141_52_26 and k141_52_27

155. Tripeptide Opp3 transport (PROHISGLUtr)
   ATP [cytosol] + H2O [cytosol] + Proline-histidine-glutamine tripeptide [extracellular space] → ADP [cytosol] + H+ [cytosol] + Phosphate [cytosol] + Proline-histidine-glutamine tripeptide [cytosol]
   Genes: k141_102_49 and k141_102_51 and k141_102_52 and k141_102_53 and k141_102_54

156. L-proline transport via ABC system (PROabc)
   ATP [cytosol] + H2O [cytosol] + L-Proline [extracellular space] → ADP [cytosol] + H+ [cytosol] + Phosphate [cytosol] + L-Proline [cytosol]
   Genes: k141_110_8 or k141_151_23 or k141_151_24 or k141_164_14 or k141_4_33 or k141_4_34 or (k141_102_4 and k141_180_18) or (k141_180_17 and k141_180_18) or (k141_77_76 and k141_77_77)

157. Putrescine transport via ABC system (PTRCabc), EC 3.6.3.31
   ATP [cytosol] + H2O [cytosol] + Putrescine [extracellular space] → ADP [cytosol] + H+ [cytosol] + Phosphate [cytosol] + Putrescine [cytosol]
   Genes: k141_120_26 or k141_29_2 or k141_51_13 or k141_5_1 or (k141_120_26 and k141_120_28 and k141_120_29) or (k141_120_26 and k141_120_29 and k141_20_25) or (k141_120_26 and k141_120_27 and k141_120_28 and k141_120_29)

158. Agmatine/putrescine antiporter (periplasm) (AGMPTRCtpp)
   Agmatine [periplasm] + Putrescine [cytosol] ⇌ Agmatine [cytosol] + Putrescine [periplasm]
   Genes: k141_1_16 or k141_38_3 or k141_43_19

159. Riboflavin transport in via proton symport (RIBFLVt2)
   H+ [extracellular space] + Riboflavin C17H20N4O6 [extracellular space] → H+ [cytosol] + Riboflavin C17H20N4O6 [cytosol]
   Genes: k141_25_16 or (k141_144_30 and k141_144_31 and k141_144_32 and k141_25_16)

160. L-Rhamnose transport (transport mechanism unknown - evidence from biolog data) (RMN_Et)
   L-Rhamnose [extracellular space] ⇌ L-Rhamnose [cytosol]

161. L-rhamnose transport (ATP-dependent) (RMNabc)
   ATP [cytosol] + H2O [cytosol] + L-Rhamnose [extracellular space] → ADP [cytosol] + H+ [cytosol] + Phosphate [cytosol] + L-Rhamnose [cytosol]
   Genes: k141_102_52 and k141_102_54 and k141_144_41

162. Salicin transport via PEP:Pyr PTS (SALCpts)
   Phosphoenolpyruvate [cytosol] + Salicin [extracellular space] → Pyruvate [cytosol] + Salicin 6-phosphate [cytosol]
   Genes: (k141_4_52 and k141_4_53) or (k141_4_52 and k141_52_54) or (k141_32_14 and k141_4_52 and k141_4_53)

163. SALCt
   Salicylate [extracellular space] ⇌ Salicylate [cytosol]

164. Tripeptide transport (SERGLUGLNtr)
   ATP [cytosol] + H2O [cytosol] + Serine-glutamine-glycine tripeptide [extracellular space] → ADP [cytosol] + H+ [cytosol] + Phosphate [cytosol] + Serine-glutamine-glycine tripeptide [cytosol]
   Genes: k141_50_25 or (k141_102_49 and k141_102_51 and k141_102_52 and k141_102_53 and k141_102_54)

165. L-serine transport via ABC system (periplasm) (SERabcpp)
   ATP [cytosol] + H2O [cytosol] + L-Serine [periplasm] → ADP [cytosol] + H+ [cytosol] + Phosphate [cytosol] + L-Serine [cytosol]
   Genes: k141_20_4 and k141_20_5 and k141_20_6 and k141_20_7

166. L serine reversible transport via proton symport (SERt2r)
   H+ [extracellular space] + L-Serine [extracellular space] → H+ [cytosol] + L-Serine [cytosol]
   Genes: k141_1_16 or k141_43_19

167. Siderophore Mediated Iron Acquisition: Staphyloferrin A transport via ABC (SMIA1abc)
   ATP [cytosol] + H2O [cytosol] + Iron bound extracellular staphyloferrin B [extracellular space] → ADP [cytosol] + Fe2+ [cytosol] + H+ [cytosol] + Phosphate [cytosol] + Staphyloferrin B [cytosol]
   Genes: k141_88_6 and k141_88_8

168. STFRNBt
   Staphyloferrin B [cytosol] → Staphyloferrin B [extracellular space]
   Genes: k141_151_17

169. Siderophore Mediated Iron Acquisition: Staphyloferrin B transport via ABC (SMIA2abc)
   ATP [cytosol] + H2O [cytosol] + Iron bound extracellular staphyloferrin A [extracellular space] → ADP [cytosol] + Fe2+ [cytosol] + H+ [cytosol] + Phosphate [cytosol] + Staphyloferrin A [cytosol]
   Genes: k141_144_55 and k141_88_7 and k141_88_8

170. Siderophore Mediated Iron Acquisition: Staphyloferrin A export (SMIA1Eabc)
   ATP [cytosol] + H2O [cytosol] + Staphyloferrin A [cytosol] → ADP [cytosol] + H+ [cytosol] + Phosphate [cytosol] + Staphyloferrin A [extracellular space]
   Genes: k141_88_6 and k141_88_8

171. Sulfate transport in via proton symport (SO4t2)
   H+ [extracellular space] + Sulfate [extracellular space] → H+ [cytosol] + Sulfate [cytosol]
   Genes: k141_23_42

172. Spermidine transport via ABC system (SPMDabc), EC 3.6.3.31
   ATP [cytosol] + H2O [cytosol] + Spermidine [extracellular space] → ADP [cytosol] + H+ [cytosol] + Phosphate [cytosol] + Spermidine [cytosol]
   Genes: k141_120_26 or k141_120_28 or (k141_120_26 and k141_120_28 and k141_120_29) or (k141_120_26 and k141_120_29 and k141_20_25) or (k141_120_26 and k141_120_27 and k141_120_28 and k141_120_29)

173. Sucrose ABC transporter (periplasm) (SUCRabcpp_syn)
   ATP [cytosol] + H2O [cytosol] + Sucrose [periplasm] → ADP [cytosol] + H+ [cytosol] + Phosphate [cytosol] + Sucrose [cytosol]
   Genes: k141_180_20 and k141_5_1

174. Sucrose transport via PEP:Pyr PTS (SUCpts)
   Phosphoenolpyruvate [cytosol] + Sucrose [extracellular space] → Pyruvate [cytosol] + Sucrose 6-phosphate [cytosol]
   Genes: k141_43_9 or (k141_4_52 and k141_4_53) or (k141_32_55 and k141_4_52 and k141_4_53) or (k141_43_9 and k141_4_52 and k141_4_53)

175. Sulfate transport via ABC system (SULabc), EC 3.6.3.25
   ATP [cytosol] + H2O [cytosol] + Sulfate [extracellular space] → ADP [cytosol] + H+ [cytosol] + Phosphate [cytosol] + Sulfate [cytosol]
   Genes: k141_12_55 or k141_144_31 or k141_180_9 or k141_51_13 or (k141_180_65 and k141_20_25)

176. Sulfur diffusion (St)
   Sulfur [extracellular space] ⇌ Sulfur [cytosol]
   Genes: none (spontaneous)

177. Taurine transport via ABC system (TAURabc), EC 3.6.3.36
   ATP [cytosol] + H2O [cytosol] + Taurine [extracellular space] → ADP [cytosol] + H+ [cytosol] + Phosphate [cytosol] + Taurine [cytosol]
   Genes: k141_180_13 or k141_39_8

178. Thymidine transport in via proton symport (THMDt2)
   H+ [extracellular space] + Thymidine [extracellular space] → H+ [cytosol] + Thymidine [cytosol]
   Genes: k141_154_32

179. Thiamine transport via ABC system (THMabc)
   ATP [cytosol] + H2O [cytosol] + Thiamin [extracellular space] → ADP [cytosol] + H+ [cytosol] + Phosphate [cytosol] + Thiamin [cytosol]
   Genes: k141_177_8 or (k141_177_8 and k141_177_9)

180. L threonine reversible transport via proton symport (THRt2r)
   H+ [extracellular space] + L-Threonine [extracellular space] → H+ [cytosol] + L-Threonine [cytosol]
   Genes: k141_43_19

181. Trehalose  transport via ABC system (TREabc)
   ATP [cytosol] + H2O [cytosol] + Trehalose [extracellular space] → ADP [cytosol] + H+ [cytosol] + Phosphate [cytosol] + Trehalose [cytosol]
   Genes: (k141_154_45 and k141_180_20) or (k141_180_20 and k141_180_21 and k141_5_1)

182. Trehalose transport via PEP:Pyr PTS (TREpts), EC 2.7.1.69
   Phosphoenolpyruvate [cytosol] + Trehalose [extracellular space] → Pyruvate [cytosol] + Alpha,alpha'-Trehalose 6-phosphate [cytosol]
   Genes: k141_140_13 or (k141_146_39 and k141_4_52 and k141_4_53) or (k141_43_9 and k141_4_52 and k141_4_53)

183. L tryptophan reversible transport via proton symport (TRPt2r)
   H+ [extracellular space] + L-Tryptophan [extracellular space] → H+ [cytosol] + L-Tryptophan [cytosol]
   Genes: k141_43_19

184. Thiosulfate transport via ABC system (TSULabc), EC 3.6.3.25
   ATP [cytosol] + H2O [cytosol] + Thiosulfate [extracellular space] → ADP [cytosol] + H+ [cytosol] + Phosphate [cytosol] + Thiosulfate [cytosol]
   Genes: k141_144_31 or k141_180_9 or k141_51_13

185. Tetracyline/H+ Antiport (TTRCYCtm)
   H+ [extracellular space] + Tetracycline [cytosol] → H+ [cytosol] + Tetracycline [extracellular space]
   Genes: k141_84_2

186. L tyrosine reversible transport via proton symport (TYRt2r)
   H+ [extracellular space] + L-Tyrosine [extracellular space] → H+ [cytosol] + L-Tyrosine [cytosol]
   Genes: k141_43_19

187. Urate permease (URATEt_1)
   H+ [extracellular space] + Urate [extracellular space] → H+ [cytosol] + Urate [cytosol]
   Genes: k141_146_24

188. Uracil transport in via proton symport (URAt2)
   H+ [extracellular space] + Uracil [extracellular space] → H+ [cytosol] + Uracil [cytosol]
   Genes: k141_146_24 or k141_95_12

189. L-valine transport via ABC system (VALabc)
   ATP [cytosol] + H2O [cytosol] + L-Valine [extracellular space] → ADP [cytosol] + H+ [cytosol] + Phosphate [cytosol] + L-Valine [cytosol]
   Genes: k141_151_23 or k141_151_24 or k141_164_14 or k141_4_33 or k141_4_34 or (k141_20_4 and k141_20_5 and k141_20_6 and k141_20_7)

190. L valine reversible transport via proton symport (VALt2r)
   H+ [extracellular space] + L-Valine [extracellular space] → H+ [cytosol] + L-Valine [cytosol]
   Genes: k141_135_7 or k141_43_17

191. Xanthine transport in via proton symport (XANt2)
   H+ [extracellular space] + Xanthine [extracellular space] → H+ [cytosol] + Xanthine [cytosol]
   Genes: k141_146_24 or k141_95_12

192. Xylotriose ABC transport (XYL3abc)
   ATP [cytosol] + H2O [cytosol] + Xylotriose [extracellular space] → ADP [cytosol] + H+ [cytosol] + Phosphate [cytosol] + Xylotriose [cytosol]
   Genes: k141_180_9

193. Oligo-xylan ABC transport (XYLANabc)
   ATP [cytosol] + H2O [cytosol] + Xylan (4 backbone units, 1 glcur side chain) [extracellular space] → ADP [cytosol] + H+ [cytosol] + Phosphate [cytosol] + Xylan (4 backbone units, 1 glcur side chain) [cytosol]
   Genes: k141_180_9 or (k141_102_53 and k141_102_54 and k141_144_43 and k141_144_44)

194. Xylobiose ABC transport (XYLBabc)
   ATP [cytosol] + H2O [cytosol] + Xylobiose [extracellular space] → ADP [cytosol] + H+ [cytosol] + Phosphate [cytosol] + Xylobiose [cytosol]
   Genes: k141_180_9

195. D-xylose transport via ABC system (XYLabc)
   ATP [cytosol] + H2O [cytosol] + D-Xylose [extracellular space] → ADP [cytosol] + H+ [cytosol] + Phosphate [cytosol] + D-Xylose [cytosol]
   Genes: k141_180_9 or (k141_165_19 and k141_51_12) or (k141_102_53 and k141_102_54 and k141_144_43 and k141_144_44)

196. D-xylose transport in via proton symport (XYLt2)
   H+ [extracellular space] + D-Xylose [extracellular space] → H+ [cytosol] + D-Xylose [cytosol]
   Genes: k141_25_54

197. Zinc transport via ABC system (ZNabc), EC 3.6.3.5
   ATP [cytosol] + H2O [cytosol] + Zinc [extracellular space] → ADP [cytosol] + H+ [cytosol] + Phosphate [cytosol] + Zinc [cytosol]
   Genes: k141_1_15 or k141_3_25 or k141_58_11 or (k141_1_14 and k141_1_15) or (k141_1_15 and k141_34_18) or (k141_34_17 and k141_34_18) or (k141_34_16 and k141_34_17 and k141_34_18)

198. Facilitated diffusion (r0963)
   Folate [extracellular space] → Folate [cytosol]
   Genes: k141_144_30 and k141_144_31 and k141_144_32

199. Acetoin transport via ABC system (ACTNabc)
   R Acetoin [extracellular space] + ATP [cytosol] + H2O [cytosol] → R Acetoin [cytosol] + ADP [cytosol] + H+ [cytosol] + Phosphate [cytosol]
   Genes: k141_127_18 or (k141_127_18 and k141_162_9 and k141_180_9)

200. Acetoin efflux  via ABC system (ACTNabc1)
   R Acetoin [cytosol] + ATP [cytosol] + H2O [cytosol] → R Acetoin [extracellular space] + ADP [cytosol] + H+ [cytosol] + Phosphate [cytosol]
   Genes: k141_127_18 and k141_162_9 and k141_180_9

201. Choline transport via ABC system (CHLabc)
   ATP [cytosol] + Choline [extracellular space] + H2O [cytosol] → ADP [cytosol] + Choline [cytosol] + H+ [cytosol] + Phosphate [cytosol]
   Genes: (k141_102_4 and k141_180_18) or (k141_180_17 and k141_180_18) or (k141_102_1 and k141_102_2 and k141_102_3 and k141_102_4)

202. T00114b (CHLabc_rev)
   ATP [cytosol] + Choline [cytosol] + H2O [cytosol] → ADP [cytosol] + Choline [extracellular space] + H+ [cytosol] + Phosphate [cytosol]
   Genes: k141_102_4 and k141_180_18

203. Copper transport via ABC system (Cuabc), EC 3.6.3.4
   ATP [cytosol] + Copper [extracellular space] + H2O [cytosol] → ADP [cytosol] + Copper [cytosol] + H+ [cytosol] + Phosphate [cytosol]
   Genes: k141_106_14 or k141_3_20

204. Copper export via ATPase (Cut1), EC 3.6.3.4
   ATP [cytosol] + Copper [cytosol] + H2O [cytosol] → ADP [cytosol] + Copper [extracellular space] + H+ [cytosol] + Phosphate [cytosol]
   Genes: k141_3_19 or k141_3_20 or (k141_3_19 and k141_3_20)

205. D-methionine transport via ABC system (METDabc)
   ATP [cytosol] + H2O [cytosol] + D-Methionine [extracellular space] → ADP [cytosol] + H+ [cytosol] + D-Methionine [cytosol] + Phosphate [cytosol]
   Genes: (k141_32_41 and k141_32_42) or (k141_140_1 and k141_140_2 and k141_140_3) or (k141_32_41 and k141_32_42 and k141_32_43) or (k141_43_26 and k141_4_34 and k141_50_17)

206. Methionine antiporter (METte)
   H+ [extracellular space] + D-Methionine [cytosol] → H+ [cytosol] + D-Methionine [extracellular space]
   Genes: k141_32_45

207. Molybdate transport via ABC system (MOBDabc), EC 3.6.3.29
   ATP [cytosol] + H2O [cytosol] + Molybdate [extracellular space] → ADP [cytosol] + H+ [cytosol] + Molybdate [cytosol] + Phosphate [cytosol]
   Genes: k141_180_9 or k141_32_26 or k141_51_13 or k141_93_16

208. T06232b (MOBDabc_rev), EC 3.6.3.29
   ATP [cytosol] + H2O [cytosol] + Molybdate [cytosol] → ADP [cytosol] + H+ [cytosol] + Molybdate [extracellular space] + Phosphate [cytosol]
   Genes: k141_93_16

209. D-ribose transport via ABC system (RIBabc), EC 3.6.3.17
   ATP [cytosol] + H2O [cytosol] + D-Ribose [extracellular space] → ADP [cytosol] + H+ [cytosol] + Phosphate [cytosol] + D-Ribose [cytosol]
   Genes: k141_165_19 or k141_25_53 or (k141_140_44 and k141_165_19 and k141_165_24) or (k141_140_44 and k141_165_19 and k141_25_55) or (k141_180_20 and k141_180_21 and k141_5_1) or (k141_25_53 and k141_25_54 and k141_5_1)

210. D ribose transport out via ABC system (RIBabc1)
   ATP [cytosol] + H2O [cytosol] + D-Ribose [cytosol] → ADP [cytosol] + H+ [cytosol] + Phosphate [cytosol] + D-Ribose [extracellular space]
   Genes: k141_140_43 or k141_140_44 or (k141_140_44 and k141_165_19 and k141_25_55)